One subsystem of iECSE_1348 (pascalaldo/bigg_models_data), a genome-scale metabolic model of an organism or community that the file does not name: 3 reactions and 5 genes.
The model file names no subsystems; reactions are grouped by the subsystem or pathway that their identifiers have in BiGG, VMH, KEGG or MetaCyc, so a group may be only a fragment of its pathway.

1. 6 aminopenicillanic acid transport via outer membrane porin
   6 Aminopenicillanic acid [extracellular space] ⇌ 6 Aminopenicillanic acid [periplasm]
   Genes: ECSE_0261 or ECSE_0988 or ECSE_1460 or ECSE_2483

2. Penicillin Amidase, EC 3.5.1.11
   H2O + Penicillin G ⇌ 6 Aminopenicillanic acid + Phenylacetic acid  (periplasm)
   Genes: ECSE_4616

3. Penicillin transport via outer membrane porin
   Penicillin G [extracellular space] ⇌ Penicillin G [periplasm]
   Genes: ECSE_0261 or ECSE_0988 or ECSE_1460 or ECSE_2483

Subsystem: penicillin breakdown